I46 (AGStecher/OMM12-Resource), a genome-scale metabolic model of [Clostridium] innocuum: subsystems with one or two reactions (part 1 of 3)

glycolate and glyoxylate degradation I
1. glyoxylate carboxy-lyase (dimerizing; tartronate-semialdehyde-forming), EC 4.1.1.47
   H+ + 2 Glyoxalate → CO2 + Tartronate semialdehyde  (cytosol)
   Genes: QQR24661_1 or QQR26763_1
2. ATP:(R)-glycerate 2-phosphotransferase, EC 2.7.1.165
   ATP + Glycerate → H+ + ADP + 2-Phospho-D-glycerate  (cytosol)
   Genes: QQR27354_1

pyruvate fermentation to acetoin III
1. pyruvate:thiamin diphosphate acetaldehydetransferase (decarboxylating), EC 2.2.1.6, 4.1.3.18
   H+ + Pyruvate + TPP → CO2 + 2-Hydroxyethyl-ThPP  (cytosol)
   Genes: QQR24661_1 or QQR26763_1

pyruvate fermentation to acetate VIII
1. pyruvate:thiamin diphosphate acetaldehydetransferase (decarboxylating), EC 2.2.1.6, 4.1.3.18
   H+ + Pyruvate + TPP → CO2 + 2-Hydroxyethyl-ThPP  (cytosol)
   Genes: QQR24661_1 or QQR26763_1

acetaldehyde biosynthesis II
1. pyruvate:thiamin diphosphate acetaldehydetransferase (decarboxylating), EC 2.2.1.6, 4.1.3.18
   H+ + Pyruvate + TPP → CO2 + 2-Hydroxyethyl-ThPP  (cytosol)
   Genes: QQR24661_1 or QQR26763_1

long chain fatty acid ester synthesis (engineered)
1. pyruvate:thiamin diphosphate acetaldehydetransferase (decarboxylating), EC 2.2.1.6, 4.1.3.18
   H+ + Pyruvate + TPP → CO2 + 2-Hydroxyethyl-ThPP  (cytosol)
   Genes: QQR24661_1 or QQR26763_1
2. Butanoate:CoA ligase (AMP-forming), EC 6.2.1.2
   ATP + CoA + Butyrate → PPi + H+ + AMP + Butyryl-CoA  (cytosol)

alkylnitronates degradation
1. 2-Nitropropane:oxygen 2-oxidoreductase, EC 1.13.12.16, 1.13.11.32
   O2 + 2 2-Nitropropane → 2 H+ + 2 Nitrite + 2 Acetone  (cytosol)
   Genes: QQR25551_1 or QQR25552_1

dipyrromethane cofactor biosynthesis
1. porphobilinogen:(4-[2-carboxyethyl]-3-[carboxymethyl]pyrrol-2-yl)methyltransferase (hydrolysing), EC 2.5.1.61, 4.3.1.8
   H2O + 4 Porphobilinogen → 4 NH3 + Hydroxymethylbilane  (cytosol)
   Genes: QQR26634_1

PWY2B4Q-9
1. ATP phosphohydrolase (protein-secreting), EC 7.1.2.2, 3.6.3.14
   H2O + ATP → Phosphate + H+ + ADP  (cytosol)
   Genes: ((QQR25696_1 or QQR28121_1) and QQR28119_1) or QQR24916_1 or QQR25103_1 or QQR25421_1 or QQR25495_1 or QQR25801_1 or QQR25918_1 or QQR26390_1 or QQR26713_1 or QQR27478_1 or QQR27917_1

arsenate detoxification III (mycothiol)
1. ATP phosphohydrolase (protein-secreting), EC 7.1.2.2, 3.6.3.14
   H2O + ATP → Phosphate + H+ + ADP  (cytosol)
   Genes: ((QQR25696_1 or QQR28121_1) and QQR28119_1) or QQR24916_1 or QQR25103_1 or QQR25421_1 or QQR25495_1 or QQR25801_1 or QQR25918_1 or QQR26390_1 or QQR26713_1 or QQR27478_1 or QQR27917_1
2. ATP phosphohydrolase (ferric-ion-transporting), EC 3.6.3.30, 7.2.2.e
   H2O [cytosol] + ATP [cytosol] + fe3 [extracellular space] → Phosphate [cytosol] + H+ [cytosol] + ADP [cytosol] + fe3 [cytosol]
   Genes: QQR24448_1 or QQR25442_1 or QQR25467_1 or QQR26509_1 or QQR26510_1 or QQR26713_1 or QQR26952_1 or QQR27231_1

oleandomycin activation/inactivation
1. ATP phosphohydrolase (protein-secreting), EC 7.1.2.2, 3.6.3.14
   H2O + ATP → Phosphate + H+ + ADP  (cytosol)
   Genes: ((QQR25696_1 or QQR28121_1) and QQR28119_1) or QQR24916_1 or QQR25103_1 or QQR25421_1 or QQR25495_1 or QQR25801_1 or QQR25918_1 or QQR26390_1 or QQR26713_1 or QQR27478_1 or QQR27917_1
2. xenobiotic-transporting ATPase, EC 7.6.2.2, 3.6.3.44
   H2O [cytosol] + ATP [cytosol] + Puromycin [cytosol] → Phosphate [cytosol] + H+ [cytosol] + ADP [cytosol] + Puromycin [extracellular space]
   Genes: QQR24448_1 or QQR25103_1 or QQR25918_1 or QQR26713_1 or QQR27478_1 or QQR27917_1

arsenate detoxification II
1. ATP phosphohydrolase (protein-secreting), EC 7.1.2.2, 3.6.3.14
   H2O + ATP → Phosphate + H+ + ADP  (cytosol)
   Genes: ((QQR25696_1 or QQR28121_1) and QQR28119_1) or QQR24916_1 or QQR25103_1 or QQR25421_1 or QQR25495_1 or QQR25801_1 or QQR25918_1 or QQR26390_1 or QQR26713_1 or QQR27478_1 or QQR27917_1
2. ATP phosphohydrolase (ferric-ion-transporting), EC 3.6.3.30, 7.2.2.e
   H2O [cytosol] + ATP [cytosol] + fe3 [extracellular space] → Phosphate [cytosol] + H+ [cytosol] + ADP [cytosol] + fe3 [cytosol]
   Genes: QQR24448_1 or QQR25442_1 or QQR25467_1 or QQR26509_1 or QQR26510_1 or QQR26713_1 or QQR26952_1 or QQR27231_1

roxarsone degradation I
1. ATP phosphohydrolase (protein-secreting), EC 7.1.2.2, 3.6.3.14
   H2O + ATP → Phosphate + H+ + ADP  (cytosol)
   Genes: ((QQR25696_1 or QQR28121_1) and QQR28119_1) or QQR24916_1 or QQR25103_1 or QQR25421_1 or QQR25495_1 or QQR25801_1 or QQR25918_1 or QQR26390_1 or QQR26713_1 or QQR27478_1 or QQR27917_1
2. ATP phosphohydrolase (ferric-ion-transporting), EC 3.6.3.30, 7.2.2.e
   H2O [cytosol] + ATP [cytosol] + fe3 [extracellular space] → Phosphate [cytosol] + H+ [cytosol] + ADP [cytosol] + fe3 [cytosol]
   Genes: QQR24448_1 or QQR25442_1 or QQR25467_1 or QQR26509_1 or QQR26510_1 or QQR26713_1 or QQR26952_1 or QQR27231_1

PWY-8421
1. ATP phosphohydrolase (protein-secreting), EC 7.1.2.2, 3.6.3.14
   H2O + ATP → Phosphate + H+ + ADP  (cytosol)
   Genes: ((QQR25696_1 or QQR28121_1) and QQR28119_1) or QQR24916_1 or QQR25103_1 or QQR25421_1 or QQR25495_1 or QQR25801_1 or QQR25918_1 or QQR26390_1 or QQR26713_1 or QQR27478_1 or QQR27917_1

PWY-8422
1. ATP phosphohydrolase (protein-secreting), EC 7.1.2.2, 3.6.3.14
   H2O + ATP → Phosphate + H+ + ADP  (cytosol)
   Genes: ((QQR25696_1 or QQR28121_1) and QQR28119_1) or QQR24916_1 or QQR25103_1 or QQR25421_1 or QQR25495_1 or QQR25801_1 or QQR25918_1 or QQR26390_1 or QQR26713_1 or QQR27478_1 or QQR27917_1

PWY-8423
1. ATP phosphohydrolase (protein-secreting), EC 7.1.2.2, 3.6.3.14
   H2O + ATP → Phosphate + H+ + ADP  (cytosol)
   Genes: ((QQR25696_1 or QQR28121_1) and QQR28119_1) or QQR24916_1 or QQR25103_1 or QQR25421_1 or QQR25495_1 or QQR25801_1 or QQR25918_1 or QQR26390_1 or QQR26713_1 or QQR27478_1 or QQR27917_1

PI-ABC-TRANS
1. ATP phosphohydrolase (protein-secreting), EC 7.1.2.2, 3.6.3.14
   H2O + ATP → Phosphate + H+ + ADP  (cytosol)
   Genes: ((QQR25696_1 or QQR28121_1) and QQR28119_1) or QQR24916_1 or QQR25103_1 or QQR25421_1 or QQR25495_1 or QQR25801_1 or QQR25918_1 or QQR26390_1 or QQR26713_1 or QQR27478_1 or QQR27917_1
2. phosphate-transporting ATPase, EC 3.6.3.27, 3.A.1.7.-, 7.3.2.1
   H2O [cytosol] + ATP [cytosol] + Phosphate [extracellular space] → 2 Phosphate [cytosol] + H+ [cytosol] + ADP [cytosol]
   Genes: QQR24967_1 or QQR25442_1 or QQR25495_1 or QQR26390_1

NA-F0F1ATPSYN
1. ATP phosphohydrolase (protein-secreting), EC 7.1.2.2, 3.6.3.14
   H2O + ATP → Phosphate + H+ + ADP  (cytosol)
   Genes: ((QQR25696_1 or QQR28121_1) and QQR28119_1) or QQR24916_1 or QQR25103_1 or QQR25421_1 or QQR25495_1 or QQR25801_1 or QQR25918_1 or QQR26390_1 or QQR26713_1 or QQR27478_1 or QQR27917_1
2. Na+ F1FO ATP synthase, EC 7.2.2.1, 3.6.3.15
   Phosphate [cytosol] + H+ [cytosol] + ADP [cytosol] + 4 Na+ [extracellular space] → H2O [cytosol] + ATP [cytosol] + 4 Na+ [cytosol]
   Genes: QQR28119_1 and QQR28121_1

L-glutamate biosynthesis IV
1. L-glutamate:NAD+ oxidoreductase (transaminating), EC 1.4.1.14
   NAD + 2 L-Glutamate ⇌ H+ + NADH + 2-Oxoglutarate + L-Glutamine  (cytosol)
   Genes: QQR25024_1 or QQR26477_1

NAD(P)/NADPH interconversion
1. ATP:NADH 2'-phosphotransferase, EC 2.7.1.86, 2.7.1.96
   ATP + NADH → H+ + ADP + NADPH  (cytosol)
   Genes: QQR24420_1

L-glutamine degradation II
1. L-Glutamate:NADP+ oxidoreductase (transaminating), EC 1.4.1.13, 2.6.1.53
   H+ + 2-Oxoglutarate + L-Glutamine + NADPH → 2 L-Glutamate + NADP  (cytosol)
   Genes: QQR26477_1

carbon tetrachloride degradation II
1. Formate:NADP+ oxidoreductase, EC 1.17.1.10
   NADP + Formate → CO2 + NADPH  (cytosol)
   Genes: QQR25024_1 or QQR26477_1

NAD biosynthesis III (from nicotinamide)
1. ATP:nicotinamide-nucleotide adenylyltransferase, EC 2.7.7.18
   ATP + Nicotinamide ribonucleotide ⇌ PPi + NAD  (cytosol)
2. ATP:nicotinamide-nucleotide adenylyltransferase, EC 2.7.7.18
   ATP + Nicotinate ribonucleotide ⇌ PPi + Deamido-NAD  (cytosol)

NAD salvage pathway IV (from nicotinamide riboside)
1. ATP:nicotinamide-nucleotide adenylyltransferase, EC 2.7.7.18
   ATP + Nicotinamide ribonucleotide ⇌ PPi + NAD  (cytosol)
2. ATP:nicotinamide-nucleotide adenylyltransferase, EC 2.7.7.18
   ATP + Nicotinate ribonucleotide ⇌ PPi + Deamido-NAD  (cytosol)

guadinomine B biosynthesis
1. Carbon-dioxide:ammonia ligase (ADP-forming,carbamate-phosphorylating), EC 6.3.4.16, 2.7.2.5
   H2O + CO2 + NH3 + 2 ATP → Phosphate + 3 H+ + 2 ADP + Carbamoylphosphate  (cytosol)
   Genes: QQR25984_1 or QQR25990_1

flavin biosynthesis IV (mammalian)
1. ATP:riboflavin 5'-phosphotransferase, EC 2.7.1.26
   Riboflavin + ATP → H+ + ADP + FMN  (cytosol)
   Genes: QQR26461_1
2. ATP:FMN adenylyltransferase, EC 2.7.7.2
   ATP + FMN ⇌ PPi + FAD  (cytosol)
   Genes: QQR26461_1

ethylene biosynthesis I (plants)
1. ATP:L-methionine S-adenosyltransferase, EC 2.5.1.6, 2.4.2.13
   H2O + ATP + L-Methionine → PPi + Phosphate + H+ + S-Adenosyl-L-methionine  (cytosol)
   Genes: QQR25610_1 or QQR28183_1 or QQR28305_1
2. ATP:L-selenomethione S-adenosyltransferase, EC 2.5.1.6, 2.4.2.13
   H2O + ATP + Selenomethionine → PPi + Phosphate + H+ + Se-Adenosylselenomethionine  (cytosol)
   Genes: QQR25610_1 or QQR28183_1 or QQR28305_1

L-methionine degradation I (to L-homocysteine)
1. ATP:L-methionine S-adenosyltransferase, EC 2.5.1.6, 2.4.2.13
   H2O + ATP + L-Methionine → PPi + Phosphate + H+ + S-Adenosyl-L-methionine  (cytosol)
   Genes: QQR25610_1 or QQR28183_1 or QQR28305_1
2. ATP:L-selenomethione S-adenosyltransferase, EC 2.5.1.6, 2.4.2.13
   H2O + ATP + Selenomethionine → PPi + Phosphate + H+ + Se-Adenosylselenomethionine  (cytosol)
   Genes: QQR25610_1 or QQR28183_1 or QQR28305_1

2'-deoxymugineic acid phytosiderophore biosynthesis
1. ATP:L-methionine S-adenosyltransferase, EC 2.5.1.6, 2.4.2.13
   H2O + ATP + L-Methionine → PPi + Phosphate + H+ + S-Adenosyl-L-methionine  (cytosol)
   Genes: QQR25610_1 or QQR28183_1 or QQR28305_1
2. ATP:L-selenomethione S-adenosyltransferase, EC 2.5.1.6, 2.4.2.13
   H2O + ATP + Selenomethionine → PPi + Phosphate + H+ + Se-Adenosylselenomethionine  (cytosol)
   Genes: QQR25610_1 or QQR28183_1 or QQR28305_1

S-adenosyl-L-methionine biosynthesis
1. ATP:L-methionine S-adenosyltransferase, EC 2.5.1.6, 2.4.2.13
   H2O + ATP + L-Methionine → PPi + Phosphate + H+ + S-Adenosyl-L-methionine  (cytosol)
   Genes: QQR25610_1 or QQR28183_1 or QQR28305_1
2. ATP:L-selenomethione S-adenosyltransferase, EC 2.5.1.6, 2.4.2.13
   H2O + ATP + Selenomethionine → PPi + Phosphate + H+ + Se-Adenosylselenomethionine  (cytosol)
   Genes: QQR25610_1 or QQR28183_1 or QQR28305_1

methylglyoxal degradation V
1. (S)-Lactate:ferricytochrome-c 2-oxidoreductase, EC 1.1.2.3
   2 Cytochrome c3+ + L-Lactate → 2 H+ + Pyruvate + 2 Cytochrome c2+  (cytosol)
   Genes: QQR27349_1

L-carnitine degradation III
1. (S)-malate:NAD+ oxidoreductase (decarboxylating), EC 1.1.1.38
   NAD + L-Malate → CO2 + Pyruvate + NADH  (cytosol)
   Genes: QQR27208_1
2. oxaloacetate carboxy-lyase (pyruvate-forming), EC 1.1.1.40
   H+ + Oxaloacetate → CO2 + Pyruvate  (cytosol)
   Genes: QQR27208_1

L-malate degradation II
1. (S)-malate:NAD+ oxidoreductase (decarboxylating), EC 1.1.1.38
   NAD + L-Malate → CO2 + Pyruvate + NADH  (cytosol)
   Genes: QQR27208_1
2. oxaloacetate carboxy-lyase (pyruvate-forming), EC 1.1.1.40
   H+ + Oxaloacetate → CO2 + Pyruvate  (cytosol)
   Genes: QQR27208_1

methylgallate degradation
1. oxaloacetate carboxy-lyase (pyruvate-forming), EC 1.1.1.40
   H+ + Oxaloacetate → CO2 + Pyruvate  (cytosol)
   Genes: QQR27208_1

protocatechuate degradation I (meta-cleavage pathway)
1. oxaloacetate carboxy-lyase (pyruvate-forming), EC 1.1.1.40
   H+ + Oxaloacetate → CO2 + Pyruvate  (cytosol)
   Genes: QQR27208_1

2-hydroxypenta-2,4-dienoate degradation
1. acetaldehyde:NAD+ oxidoreductase (CoA-acetylating), EC 1.2.1.10
   NAD + CoA + Acetaldehyde ⇌ H+ + NADH + Acetyl-CoA  (cytosol)
2. butanal:NAD+ oxidoreductase (CoA-acylating), EC 1.2.1.10
   NAD + CoA + Butanal ⇌ H+ + NADH + Butyryl-CoA  (cytosol)

L-threonine degradation IV
1. acetaldehyde:NAD+ oxidoreductase (CoA-acetylating), EC 1.2.1.10
   NAD + CoA + Acetaldehyde ⇌ H+ + NADH + Acetyl-CoA  (cytosol)
2. butanal:NAD+ oxidoreductase (CoA-acylating), EC 1.2.1.10
   NAD + CoA + Butanal ⇌ H+ + NADH + Butyryl-CoA  (cytosol)

triethylamine degradation
1. acetaldehyde:NAD+ oxidoreductase (CoA-acetylating), EC 1.2.1.10
   NAD + CoA + Acetaldehyde ⇌ H+ + NADH + Acetyl-CoA  (cytosol)
2. butanal:NAD+ oxidoreductase (CoA-acylating), EC 1.2.1.10
   NAD + CoA + Butanal ⇌ H+ + NADH + Butyryl-CoA  (cytosol)

sulfoacetaldehyde degradation IV
1. acetaldehyde:NAD+ oxidoreductase (CoA-acetylating), EC 1.2.1.10
   NAD + CoA + Acetaldehyde ⇌ H+ + NADH + Acetyl-CoA  (cytosol)
2. butanal:NAD+ oxidoreductase (CoA-acylating), EC 1.2.1.10
   NAD + CoA + Butanal ⇌ H+ + NADH + Butyryl-CoA  (cytosol)

methanogenesis from acetate
1. acetyl-CoA:phosphate acetyltransferase, EC 2.3.1.8
   Phosphate + Acetyl-CoA ⇌ CoA + Acetylphosphate  (cytosol)
   Genes: QQR25015_1 or QQR26003_1 or QQR27922_1
2. ATP:acetate phosphotransferase, EC 2.7.2.1
   ATP + Acetate ⇌ ADP + Acetylphosphate  (cytosol)
   Genes: QQR26084_1

acetate and ATP formation from acetyl-CoA I
1. acetyl-CoA:phosphate acetyltransferase, EC 2.3.1.8
   Phosphate + Acetyl-CoA ⇌ CoA + Acetylphosphate  (cytosol)
   Genes: QQR25015_1 or QQR26003_1 or QQR27922_1
2. ATP:acetate phosphotransferase, EC 2.7.2.1
   ATP + Acetate ⇌ ADP + Acetylphosphate  (cytosol)
   Genes: QQR26084_1

sulfoacetaldehyde degradation I
1. acetyl-CoA:phosphate acetyltransferase, EC 2.3.1.8
   Phosphate + Acetyl-CoA ⇌ CoA + Acetylphosphate  (cytosol)
   Genes: QQR25015_1 or QQR26003_1 or QQR27922_1
2. acetyl-phosphate:sulfite S-acetyltransferase (acyl-phosphate hydrolysing, 2-oxoethyl-forming), EC 2.3.3.15, 4.4.1.12
   Phosphate + Sulfoacetaldehyde → Acetylphosphate + Sulfite  (cytosol)
   Genes: QQR26763_1

pyruvate fermentation to acetate II
1. acetyl-CoA:phosphate acetyltransferase, EC 2.3.1.8
   Phosphate + Acetyl-CoA ⇌ CoA + Acetylphosphate  (cytosol)
   Genes: QQR25015_1 or QQR26003_1 or QQR27922_1
2. ATP:acetate phosphotransferase, EC 2.7.2.1
   ATP + Acetate ⇌ ADP + Acetylphosphate  (cytosol)
   Genes: QQR26084_1

sulfolactate degradation II
1. acetyl-CoA:phosphate acetyltransferase, EC 2.3.1.8
   Phosphate + Acetyl-CoA ⇌ CoA + Acetylphosphate  (cytosol)
   Genes: QQR25015_1 or QQR26003_1 or QQR27922_1
2. acetyl-phosphate:sulfite S-acetyltransferase (acyl-phosphate hydrolysing, 2-oxoethyl-forming), EC 2.3.3.15, 4.4.1.12
   Phosphate + Sulfoacetaldehyde → Acetylphosphate + Sulfite  (cytosol)
   Genes: QQR26763_1

acetoacetate degradation (to acetyl CoA)
1. Acetyl-CoA:acetyl-CoA C-acetyltransferase, EC 2.3.1.16, 2.3.1.9
   2 Acetyl-CoA ⇌ CoA + Acetoacetyl-CoA  (cytosol)
   Genes: QQR26025_1 or QQR26026_1
2. butanoyl-CoA:acetyl-CoA C-butanoyltransferase, EC 2.3.1.9, 2.3.1.16
   Acetyl-CoA + Butyryl-CoA ⇌ CoA + 3-Oxohexanoyl-CoA  (cytosol)
   Genes: QQR26025_1 or QQR26026_1

ketolysis
1. Acetyl-CoA:acetyl-CoA C-acetyltransferase, EC 2.3.1.16, 2.3.1.9
   2 Acetyl-CoA ⇌ CoA + Acetoacetyl-CoA  (cytosol)
   Genes: QQR26025_1 or QQR26026_1
2. butanoyl-CoA:acetyl-CoA C-butanoyltransferase, EC 2.3.1.9, 2.3.1.16
   Acetyl-CoA + Butyryl-CoA ⇌ CoA + 3-Oxohexanoyl-CoA  (cytosol)
   Genes: QQR26025_1 or QQR26026_1

L-alanine degradation II (to D-lactate)
1. L-Glutamate:NAD+ oxidoreductase (deaminating), EC 1.4.1.3
   H2O + NAD + L-Glutamate ⇌ H+ + NH3 + NADH + 2-Oxoglutarate  (cytosol)
   Genes: QQR26621_1 or QQR26923_1
2. (R)-Lactate:NAD+ oxidoreductase, EC 1.1.1.28
   NAD + D-Lactate ⇌ H+ + Pyruvate + NADH  (cytosol)
   Genes: QQR26568_1

L-glutamate degradation I
1. L-Glutamate:NAD+ oxidoreductase (deaminating), EC 1.4.1.3
   H2O + NAD + L-Glutamate ⇌ H+ + NH3 + NADH + 2-Oxoglutarate  (cytosol)
   Genes: QQR26621_1 or QQR26923_1

L-glutamate biosynthesis II
1. L-Glutamate:NAD+ oxidoreductase (deaminating), EC 1.4.1.3
   H2O + NAD + L-Glutamate ⇌ H+ + NH3 + NADH + 2-Oxoglutarate  (cytosol)
   Genes: QQR26621_1 or QQR26923_1
2. L-Glutamate:NADP+ oxidoreductase (deaminating), EC 1.4.1.4
   H2O + L-Glutamate + NADP ⇌ H+ + NH3 + 2-Oxoglutarate + NADPH  (cytosol)
   Genes: QQR26477_1

L-glutamate degradation X
1. L-Glutamate:NAD+ oxidoreductase (deaminating), EC 1.4.1.3
   H2O + NAD + L-Glutamate ⇌ H+ + NH3 + NADH + 2-Oxoglutarate  (cytosol)
   Genes: QQR26621_1 or QQR26923_1
2. L-Glutamate:NADP+ oxidoreductase (deaminating), EC 1.4.1.4
   H2O + L-Glutamate + NADP ⇌ H+ + NH3 + 2-Oxoglutarate + NADPH  (cytosol)
   Genes: QQR26477_1

ethene biosynthesis IV (engineered)
1. L-Glutamate:NAD+ oxidoreductase (deaminating), EC 1.4.1.3
   H2O + NAD + L-Glutamate ⇌ H+ + NH3 + NADH + 2-Oxoglutarate  (cytosol)
   Genes: QQR26621_1 or QQR26923_1

L-glutamate biosynthesis III
1. L-Glutamate:NADP+ oxidoreductase (deaminating), EC 1.4.1.4
   H2O + L-Glutamate + NADP ⇌ H+ + NH3 + 2-Oxoglutarate + NADPH  (cytosol)
   Genes: QQR26477_1

L-glutamine degradation I
1. L-Glutamine amidohydrolase, EC 3.5.1.38, 3.5.1.2
   H2O + L-Glutamine → NH3 + L-Glutamate  (cytosol)
   Genes: QQR26618_1
2. D-Glutamine amidohydrolase, EC 3.5.1.38, 3.5.1.2
   H2O + D-Glutamine → NH3 + D-Glutamate  (cytosol)
   Genes: QQR26618_1

L-glutamate biosynthesis I
1. L-Glutamine amidohydrolase, EC 3.5.1.38, 3.5.1.2
   H2O + L-Glutamine → NH3 + L-Glutamate  (cytosol)
   Genes: QQR26618_1
2. D-Glutamine amidohydrolase, EC 3.5.1.38, 3.5.1.2
   H2O + D-Glutamine → NH3 + D-Glutamate  (cytosol)
   Genes: QQR26618_1

trans-4-hydroxy-L-proline degradation II
1. 2,5-dioxopentanoate:NADP+ 5-oxidoreductase, EC 1.2.1.3, 1.1.1.70
   H2O + NADP + 2,5-Dioxopentanoate ⇌ 2 H+ + 2-Oxoglutarate + NADPH  (cytosol)
   Genes: QQR27115_1
2. trans-4-Hydroxy-L-proline 2-epimerase, EC 5.1.1.8
   trans-4-Hydroxy-L-proline ⇌ cis-4-Hydroxy-D-proline  (cytosol)
   Genes: QQR26689_1

L-arabinose degradation III
1. 2,5-dioxopentanoate:NADP+ 5-oxidoreductase, EC 1.2.1.3, 1.1.1.70
   H2O + NADP + 2,5-Dioxopentanoate ⇌ 2 H+ + 2-Oxoglutarate + NADPH  (cytosol)
   Genes: QQR27115_1
2. L-Arabinonate hydro-lyase, EC 4.2.1.25
   L-Arabinonate → H2O + 2-Dehydro-3-deoxy-L-pentonate  (cytosol)
   Genes: QQR26760_1

D-arabinose degradation III
1. 2,5-dioxopentanoate:NADP+ 5-oxidoreductase, EC 1.2.1.3, 1.1.1.70
   H2O + NADP + 2,5-Dioxopentanoate ⇌ 2 H+ + 2-Oxoglutarate + NADPH  (cytosol)
   Genes: QQR27115_1
2. D-Arabinonate hydro-lyase, EC 4.2.1.5
   D-Arabinonate → H2O + 2-Dehydro-3-deoxy-D-xylonate  (cytosol)
   Genes: QQR27789_1

D-galacturonate degradation II
1. 2,5-dioxopentanoate:NADP+ 5-oxidoreductase, EC 1.2.1.3, 1.1.1.70
   H2O + NADP + 2,5-Dioxopentanoate ⇌ 2 H+ + 2-Oxoglutarate + NADPH  (cytosol)
   Genes: QQR27115_1

D-galactarate degradation II
1. 2,5-dioxopentanoate:NADP+ 5-oxidoreductase, EC 1.2.1.3, 1.1.1.70
   H2O + NADP + 2,5-Dioxopentanoate ⇌ 2 H+ + 2-Oxoglutarate + NADPH  (cytosol)
   Genes: QQR27115_1

D-glucarate degradation II
1. 2,5-dioxopentanoate:NADP+ 5-oxidoreductase, EC 1.2.1.3, 1.1.1.70
   H2O + NADP + 2,5-Dioxopentanoate ⇌ 2 H+ + 2-Oxoglutarate + NADPH  (cytosol)
   Genes: QQR27115_1

D-glucuronate degradation II
1. 2,5-dioxopentanoate:NADP+ 5-oxidoreductase, EC 1.2.1.3, 1.1.1.70
   H2O + NADP + 2,5-Dioxopentanoate ⇌ 2 H+ + 2-Oxoglutarate + NADPH  (cytosol)
   Genes: QQR27115_1

D-xylose degradation III
1. 2,5-dioxopentanoate:NADP+ 5-oxidoreductase, EC 1.2.1.3, 1.1.1.70
   H2O + NADP + 2,5-Dioxopentanoate ⇌ 2 H+ + 2-Oxoglutarate + NADPH  (cytosol)
   Genes: QQR27115_1
2. D-Xylonate hydro-lyase, EC 4.2.1.82
   D-Xylonate → H2O + 2-Dehydro-3-deoxy-D-xylonate  (cytosol)
   Genes: QQR26760_1

L-lyxonate degradation
1. 2,5-dioxopentanoate:NADP+ 5-oxidoreductase, EC 1.2.1.3, 1.1.1.70
   H2O + NADP + 2,5-Dioxopentanoate ⇌ 2 H+ + 2-Oxoglutarate + NADPH  (cytosol)
   Genes: QQR27115_1

D-xylose degradation V
1. 2,5-dioxopentanoate:NADP+ 5-oxidoreductase, EC 1.2.1.3, 1.1.1.70
   H2O + NADP + 2,5-Dioxopentanoate ⇌ 2 H+ + 2-Oxoglutarate + NADPH  (cytosol)
   Genes: QQR27115_1
2. D-Xylonate hydro-lyase, EC 4.2.1.82
   D-Xylonate → H2O + 2-Dehydro-3-deoxy-D-xylonate  (cytosol)
   Genes: QQR26760_1

oxalate degradation IV
1. oxalate:oxygen oxidoreductase, EC 1.2.3.4
   2 H+ + O2 + Oxalate → 2 CO2 + H2O2  (cytosol)
   Genes: QQR28119_1

purine nucleobases degradation I (anaerobic)
1. ATP:acetate phosphotransferase, EC 2.7.2.1
   ATP + Acetate ⇌ ADP + Acetylphosphate  (cytosol)
   Genes: QQR26084_1
2. 5,10-Methenyltetrahydrofolate 5-hydrolase(decyclizing), EC 3.5.4.9
   H2O + 5-10-Methenyltetrahydrofolate ⇌ H+ + 10-Formyltetrahydrofolate  (cytosol)
   Genes: QQR28104_1

glycine degradation (Stickland reaction)
1. ATP:acetate phosphotransferase, EC 2.7.2.1
   ATP + Acetate ⇌ ADP + Acetylphosphate  (cytosol)
   Genes: QQR26084_1

glycine biosynthesis III
1. L-Alanine:glyoxylate aminotransferase, EC 2.6.1.44
   Glyoxalate + L-Alanine → Pyruvate + Glycine  (cytosol)
   Genes: QQR26574_1 or QQR28024_1

L-alanine degradation I
1. alanine racemase, EC 5.1.1.10, 5.1.1.1
   L-Alanine ⇌ D-Alanine  (cytosol)
   Genes: QQR25811_1

ansatrienin biosynthesis
1. alanine racemase, EC 5.1.1.10, 5.1.1.1
   L-Alanine ⇌ D-Alanine  (cytosol)
   Genes: QQR25811_1

PWY-8072
1. alanine racemase, EC 5.1.1.10, 5.1.1.1
   L-Alanine ⇌ D-Alanine  (cytosol)
   Genes: QQR25811_1

UDP-N-acetyl-D-galactosamine biosynthesis I
1. UDP-N-acetyl-D-glucosamine 4-epimerase, EC 5.1.3.7
   UDP-N-acetylglucosamine ⇌ UDP-N-acetyl-D-galactosamine  (cytosol)
   Genes: QQR24878_1

teichuronic acid biosynthesis (B. subtilis 168)
1. UDP-N-acetyl-D-glucosamine 4-epimerase, EC 5.1.3.7
   UDP-N-acetylglucosamine ⇌ UDP-N-acetyl-D-galactosamine  (cytosol)
   Genes: QQR24878_1

6-hydroxymethyl-dihydropterin diphosphate biosynthesis III (Chlamydia)
1. GTP 7,8-8,9-dihydrolase (diphosphate-forming), EC 3.5.4.25
   3 H2O + GTP → PPi + 3 H+ + Formate + 2,5-Diamino-6-(5'-phosphoribosylamino)-4-pyrimidineone  (cytosol)
   Genes: QQR25578_1

ectoine biosynthesis
1. ATP:L-aspartate 4-phosphotransferase, EC 2.7.2.4
   ATP + L-Aspartate ⇌ ADP + 4-Phospho-L-aspartate  (cytosol)
   Genes: QQR28003_1
2. L-Aspartate-4-semialdehyde:NADP+ oxidoreductase (phosphorylating), EC 1.2.1.11
   Phosphate + NADP + L-Aspartate4-semialdehyde ⇌ H+ + NADPH + 4-Phospho-L-aspartate  (cytosol)
   Genes: QQR25250_1

3-dehydroquinate biosynthesis II (archaea)
1. ATP:L-aspartate 4-phosphotransferase, EC 2.7.2.4
   ATP + L-Aspartate ⇌ ADP + 4-Phospho-L-aspartate  (cytosol)
   Genes: QQR28003_1
2. L-Aspartate-4-semialdehyde:NADP+ oxidoreductase (phosphorylating), EC 1.2.1.11
   Phosphate + NADP + L-Aspartate4-semialdehyde ⇌ H+ + NADPH + 4-Phospho-L-aspartate  (cytosol)
   Genes: QQR25250_1

spermidine biosynthesis II
1. ATP:L-aspartate 4-phosphotransferase, EC 2.7.2.4
   ATP + L-Aspartate ⇌ ADP + 4-Phospho-L-aspartate  (cytosol)
   Genes: QQR28003_1
2. L-Aspartate-4-semialdehyde:NADP+ oxidoreductase (phosphorylating), EC 1.2.1.11
   Phosphate + NADP + L-Aspartate4-semialdehyde ⇌ H+ + NADPH + 4-Phospho-L-aspartate  (cytosol)
   Genes: QQR25250_1

norspermidine biosynthesis
1. ATP:L-aspartate 4-phosphotransferase, EC 2.7.2.4
   ATP + L-Aspartate ⇌ ADP + 4-Phospho-L-aspartate  (cytosol)
   Genes: QQR28003_1
2. L-Aspartate-4-semialdehyde:NADP+ oxidoreductase (phosphorylating), EC 1.2.1.11
   Phosphate + NADP + L-Aspartate4-semialdehyde ⇌ H+ + NADPH + 4-Phospho-L-aspartate  (cytosol)
   Genes: QQR25250_1

grixazone biosynthesis
1. ATP:L-aspartate 4-phosphotransferase, EC 2.7.2.4
   ATP + L-Aspartate ⇌ ADP + 4-Phospho-L-aspartate  (cytosol)
   Genes: QQR28003_1
2. L-Aspartate-4-semialdehyde:NADP+ oxidoreductase (phosphorylating), EC 1.2.1.11
   Phosphate + NADP + L-Aspartate4-semialdehyde ⇌ H+ + NADPH + 4-Phospho-L-aspartate  (cytosol)
   Genes: QQR25250_1

L-methionine biosynthesis IV
1. ATP:L-aspartate 4-phosphotransferase, EC 2.7.2.4
   ATP + L-Aspartate ⇌ ADP + 4-Phospho-L-aspartate  (cytosol)
   Genes: QQR28003_1
2. L-Aspartate-4-semialdehyde:NADP+ oxidoreductase (phosphorylating), EC 1.2.1.11
   Phosphate + NADP + L-Aspartate4-semialdehyde ⇌ H+ + NADPH + 4-Phospho-L-aspartate  (cytosol)
   Genes: QQR25250_1

cremeomycin biosynthesis
1. ATP:L-aspartate 4-phosphotransferase, EC 2.7.2.4
   ATP + L-Aspartate ⇌ ADP + 4-Phospho-L-aspartate  (cytosol)
   Genes: QQR28003_1
2. L-Aspartate-4-semialdehyde:NADP+ oxidoreductase (phosphorylating), EC 1.2.1.11
   Phosphate + NADP + L-Aspartate4-semialdehyde ⇌ H+ + NADPH + 4-Phospho-L-aspartate  (cytosol)
   Genes: QQR25250_1

PWY-6559-2
1. ATP:L-aspartate 4-phosphotransferase, EC 2.7.2.4
   ATP + L-Aspartate ⇌ ADP + 4-Phospho-L-aspartate  (cytosol)
   Genes: QQR28003_1
2. L-Aspartate-4-semialdehyde:NADP+ oxidoreductase (phosphorylating), EC 1.2.1.11
   Phosphate + NADP + L-Aspartate4-semialdehyde ⇌ H+ + NADPH + 4-Phospho-L-aspartate  (cytosol)
   Genes: QQR25250_1

L-asparagine biosynthesis I
1. L-Aspartate:ammonia ligase (AMP-forming), EC 6.3.1.1
   NH3 + ATP + L-Aspartate → PPi + 2 H+ + AMP + L-Asparagine  (cytosol)
   Genes: QQR26939_1 or QQR27469_1
2. L-aspartate:L-glutamine amido-ligase (AMP-forming), EC 6.3.5.4
   H2O + ATP + L-Glutamine + L-Aspartate → PPi + 2 H+ + L-Glutamate + AMP + L-Asparagine  (cytosol)
   Genes: QQR27469_1

L-asparagine biosynthesis II
1. L-Aspartate:ammonia ligase (AMP-forming), EC 6.3.1.1
   NH3 + ATP + L-Aspartate → PPi + 2 H+ + AMP + L-Asparagine  (cytosol)
   Genes: QQR26939_1 or QQR27469_1

L-asparagine degradation I
1. L-Asparagine amidohydrolase, EC 3.5.1.38, 3.5.1.1
   H2O + L-Asparagine → NH3 + L-Aspartate  (cytosol)
   Genes: QQR27212_1

PWY-8402
1. L-Asparagine amidohydrolase, EC 3.5.1.38, 3.5.1.1
   H2O + L-Asparagine → NH3 + L-Aspartate  (cytosol)
   Genes: QQR27212_1

PWY-8419
1. L-Aspartate ammonia-lyase, EC 4.3.1.1
   L-Aspartate → NH3 + Fumarate  (cytosol)
   Genes: QQR26629_1 or QQR27207_1

4-hydroxy-2-nonenal detoxification
1. glutathione gamma-glutamylaminopeptidase, EC 3.4.19.13
   H2O + GSH → L-Glutamate + Cys-Gly  (cytosol)
   Genes: QQR24614_1

S-(6-hydroxy-4-methylhexan-4-yl)-L-cysteinylglycine biosynthesis
1. glutathione gamma-glutamylaminopeptidase, EC 3.4.19.13
   H2O + GSH → L-Glutamate + Cys-Gly  (cytosol)
   Genes: QQR24614_1

indole glucosinolate activation (intact plant cell)
1. glutathione gamma-glutamylaminopeptidase, EC 3.4.19.13
   H2O + GSH → L-Glutamate + Cys-Gly  (cytosol)
   Genes: QQR24614_1

5,6-dimethylbenzimidazole biosynthesis I (aerobic)
1. ATP:riboflavin 5'-phosphotransferase, EC 2.7.1.26
   Riboflavin + ATP → H+ + ADP + FMN  (cytosol)
   Genes: QQR26461_1

roseoflavin biosynthesis
1. ATP:riboflavin 5'-phosphotransferase, EC 2.7.1.26
   Riboflavin + ATP → H+ + ADP + FMN  (cytosol)
   Genes: QQR26461_1

D-cycloserine biosynthesis
1. acetyl-CoA:L-serine O-acetyltransferase, EC 2.3.1.30
   Acetyl-CoA + L-Serine → CoA + O-Acetyl-L-serine  (cytosol)
   Genes: QQR25910_1

N-3-oxalyl-L-2,3-diaminopropanoate biosynthesis
1. acetyl-CoA:L-serine O-acetyltransferase, EC 2.3.1.30
   Acetyl-CoA + L-Serine → CoA + O-Acetyl-L-serine  (cytosol)
   Genes: QQR25910_1
2. Oxalyl-CoA:L-2,3-diaminopropanoate N3-oxalyltransferase, EC 2.3.1.58
   Oxalyl-CoA + L-2,3-Diaminopropionate → H+ + CoA + N3-Oxalyl-L-2,3-diaminopropanoate  (cytosol)
   Genes: QQR25275_1 or QQR25909_1

betanidin degradation
1. methanol:hydrogen-peroxide oxidoreductase, EC 1.11.1.6, 1.11.1.21
   H2O2 + Methanol → 2 H2O + Formaldehyde  (cytosol)
   Genes: QQR25908_1

matairesinol biosynthesis
1. methanol:hydrogen-peroxide oxidoreductase, EC 1.11.1.6, 1.11.1.21
   H2O2 + Methanol → 2 H2O + Formaldehyde  (cytosol)
   Genes: QQR25908_1

sesamin biosynthesis
1. methanol:hydrogen-peroxide oxidoreductase, EC 1.11.1.6, 1.11.1.21
   H2O2 + Methanol → 2 H2O + Formaldehyde  (cytosol)
   Genes: QQR25908_1

justicidin B biosynthesis
1. methanol:hydrogen-peroxide oxidoreductase, EC 1.11.1.6, 1.11.1.21
   H2O2 + Methanol → 2 H2O + Formaldehyde  (cytosol)
   Genes: QQR25908_1

baicalein degradation (hydrogen peroxide detoxification)
1. methanol:hydrogen-peroxide oxidoreductase, EC 1.11.1.6, 1.11.1.21
   H2O2 + Methanol → 2 H2O + Formaldehyde  (cytosol)
   Genes: QQR25908_1

luteolin triglucuronide degradation
1. methanol:hydrogen-peroxide oxidoreductase, EC 1.11.1.6, 1.11.1.21
   H2O2 + Methanol → 2 H2O + Formaldehyde  (cytosol)
   Genes: QQR25908_1

xanthommatin biosynthesis
1. methanol:hydrogen-peroxide oxidoreductase, EC 1.11.1.6, 1.11.1.21
   H2O2 + Methanol → 2 H2O + Formaldehyde  (cytosol)
   Genes: QQR25908_1

dimethylsulfoniopropanoate biosynthesis I (Wollastonia)
1. S-Adenosyl-L-methionine:L-methionine S-methyltransferase, EC 2.1.1.12
   L-Methionine + S-Adenosyl-L-methionine ⇌ S-Adenosyl-homocysteine + S-Methyl-L-methionine  (cytosol)
   Genes: QQR25977_1 or QQR27214_1
2. S-Adenosyl-L-methionine:L-methionine S-methyltransferase, EC 2.1.1.12
   S-Adenosyl-L-methionine + Selenomethionine → S-Adenosyl-homocysteine + Se-Methylselenomethionine  (cytosol)
   Genes: QQR25977_1 or QQR27214_1

dimethylsulfoniopropanoate biosynthesis II (Spartina)
1. S-Adenosyl-L-methionine:L-methionine S-methyltransferase, EC 2.1.1.12
   L-Methionine + S-Adenosyl-L-methionine ⇌ S-Adenosyl-homocysteine + S-Methyl-L-methionine  (cytosol)
   Genes: QQR25977_1 or QQR27214_1
2. S-Adenosyl-L-methionine:L-methionine S-methyltransferase, EC 2.1.1.12
   S-Adenosyl-L-methionine + Selenomethionine → S-Adenosyl-homocysteine + Se-Methylselenomethionine  (cytosol)
   Genes: QQR25977_1 or QQR27214_1

seleno-amino acid detoxification and volatilization II
1. S-Adenosyl-L-methionine:L-methionine S-methyltransferase, EC 2.1.1.12
   L-Methionine + S-Adenosyl-L-methionine ⇌ S-Adenosyl-homocysteine + S-Methyl-L-methionine  (cytosol)
   Genes: QQR25977_1 or QQR27214_1
2. S-Adenosyl-L-methionine:L-methionine S-methyltransferase, EC 2.1.1.12
   S-Adenosyl-L-methionine + Selenomethionine → S-Adenosyl-homocysteine + Se-Methylselenomethionine  (cytosol)
   Genes: QQR25977_1 or QQR27214_1

(S)-reticuline biosynthesis I
1. L-Tryptophan:2-oxoglutarate aminotransferase, EC 2.6.1.1, 2.6.1.57, 2.6.1.27
   2-Oxoglutarate + L-Tryptophan ⇌ L-Glutamate + Indolepyruvate  (cytosol)
   Genes: QQR28024_1
2. 5-Hydroxy-L-tryptophan:2-oxoglutarate aminotransferase, EC 2.6.1.1, 2.6.1.57, 2.6.1.27
   2-Oxoglutarate + 5-Hydroxy-L-tryptophan ⇌ L-Glutamate + 5-Hydroxyindolepyruvate  (cytosol)
   Genes: QQR28024_1

L-tryptophan degradation VIII (to tryptophol)
1. L-Tryptophan:2-oxoglutarate aminotransferase, EC 2.6.1.1, 2.6.1.57, 2.6.1.27
   2-Oxoglutarate + L-Tryptophan ⇌ L-Glutamate + Indolepyruvate  (cytosol)
   Genes: QQR28024_1
2. 5-Hydroxy-L-tryptophan:2-oxoglutarate aminotransferase, EC 2.6.1.1, 2.6.1.57, 2.6.1.27
   2-Oxoglutarate + 5-Hydroxy-L-tryptophan ⇌ L-Glutamate + 5-Hydroxyindolepyruvate  (cytosol)
   Genes: QQR28024_1

L-tyrosine degradation II
1. L-Tryptophan:2-oxoglutarate aminotransferase, EC 2.6.1.1, 2.6.1.57, 2.6.1.27
   2-Oxoglutarate + L-Tryptophan ⇌ L-Glutamate + Indolepyruvate  (cytosol)
   Genes: QQR28024_1
2. 5-Hydroxy-L-tryptophan:2-oxoglutarate aminotransferase, EC 2.6.1.1, 2.6.1.57, 2.6.1.27
   2-Oxoglutarate + 5-Hydroxy-L-tryptophan ⇌ L-Glutamate + 5-Hydroxyindolepyruvate  (cytosol)
   Genes: QQR28024_1

indole-3-acetate biosynthesis II
1. L-Tryptophan:2-oxoglutarate aminotransferase, EC 2.6.1.1, 2.6.1.57, 2.6.1.27
   2-Oxoglutarate + L-Tryptophan ⇌ L-Glutamate + Indolepyruvate  (cytosol)
   Genes: QQR28024_1
2. 5-Hydroxy-L-tryptophan:2-oxoglutarate aminotransferase, EC 2.6.1.1, 2.6.1.57, 2.6.1.27
   2-Oxoglutarate + 5-Hydroxy-L-tryptophan ⇌ L-Glutamate + 5-Hydroxyindolepyruvate  (cytosol)
   Genes: QQR28024_1

4-hydroxyphenylpyruvate biosynthesis
1. L-Tryptophan:2-oxoglutarate aminotransferase, EC 2.6.1.1, 2.6.1.57, 2.6.1.27
   2-Oxoglutarate + L-Tryptophan ⇌ L-Glutamate + Indolepyruvate  (cytosol)
   Genes: QQR28024_1
2. 5-Hydroxy-L-tryptophan:2-oxoglutarate aminotransferase, EC 2.6.1.1, 2.6.1.57, 2.6.1.27
   2-Oxoglutarate + 5-Hydroxy-L-tryptophan ⇌ L-Glutamate + 5-Hydroxyindolepyruvate  (cytosol)
   Genes: QQR28024_1

atromentin biosynthesis
1. L-Tryptophan:2-oxoglutarate aminotransferase, EC 2.6.1.1, 2.6.1.57, 2.6.1.27
   2-Oxoglutarate + L-Tryptophan ⇌ L-Glutamate + Indolepyruvate  (cytosol)
   Genes: QQR28024_1
2. 5-Hydroxy-L-tryptophan:2-oxoglutarate aminotransferase, EC 2.6.1.1, 2.6.1.57, 2.6.1.27
   2-Oxoglutarate + 5-Hydroxy-L-tryptophan ⇌ L-Glutamate + 5-Hydroxyindolepyruvate  (cytosol)
   Genes: QQR28024_1

indole-3-acetate biosynthesis VI (bacteria)
1. L-Tryptophan:2-oxoglutarate aminotransferase, EC 2.6.1.1, 2.6.1.57, 2.6.1.27
   2-Oxoglutarate + L-Tryptophan ⇌ L-Glutamate + Indolepyruvate  (cytosol)
   Genes: QQR28024_1
2. 5-Hydroxy-L-tryptophan:2-oxoglutarate aminotransferase, EC 2.6.1.1, 2.6.1.57, 2.6.1.27
   2-Oxoglutarate + 5-Hydroxy-L-tryptophan ⇌ L-Glutamate + 5-Hydroxyindolepyruvate  (cytosol)
   Genes: QQR28024_1

L-tyrosine degradation I
1. L-Tryptophan:2-oxoglutarate aminotransferase, EC 2.6.1.1, 2.6.1.57, 2.6.1.27
   2-Oxoglutarate + L-Tryptophan ⇌ L-Glutamate + Indolepyruvate  (cytosol)
   Genes: QQR28024_1
2. 5-Hydroxy-L-tryptophan:2-oxoglutarate aminotransferase, EC 2.6.1.1, 2.6.1.57, 2.6.1.27
   2-Oxoglutarate + 5-Hydroxy-L-tryptophan ⇌ L-Glutamate + 5-Hydroxyindolepyruvate  (cytosol)
   Genes: QQR28024_1

L-tyrosine biosynthesis I
1. L-Tryptophan:2-oxoglutarate aminotransferase, EC 2.6.1.1, 2.6.1.57, 2.6.1.27
   2-Oxoglutarate + L-Tryptophan ⇌ L-Glutamate + Indolepyruvate  (cytosol)
   Genes: QQR28024_1
2. 5-Hydroxy-L-tryptophan:2-oxoglutarate aminotransferase, EC 2.6.1.1, 2.6.1.57, 2.6.1.27
   2-Oxoglutarate + 5-Hydroxy-L-tryptophan ⇌ L-Glutamate + 5-Hydroxyindolepyruvate  (cytosol)
   Genes: QQR28024_1

L-homophenylalanine biosynthesis
1. L-Phenylalanine:2-oxoglutarate aminotransferase, EC 2.6.1.1, 2.6.1.57, 2.6.1.27
   2-Oxoglutarate + L-Phenylalanine ⇌ L-Glutamate + Phenylpyruvate  (cytosol)
   Genes: QQR27330_1 or QQR28024_1

pyruvate fermentation to lactate
1. (S)-Lactate:NAD+ oxidoreductase, EC 1.1.1.27
   NAD + L-Lactate ⇌ H+ + Pyruvate + NADH  (cytosol)
   Genes: QQR25473_1 or QQR25474_1
2. 3-Mercaptolactate:NAD+ oxidoreductase, EC 1.1.1.27
   NAD + 3-Mercaptolactate ⇌ H+ + NADH + Mercaptopyruvate  (cytosol)
   Genes: QQR25473_1 or QQR25474_1

vancomycin resistance I
1. (R)-Lactate:NAD+ oxidoreductase, EC 1.1.1.28
   NAD + D-Lactate ⇌ H+ + Pyruvate + NADH  (cytosol)
   Genes: QQR26568_1
2. D-Ala-D-Ala dipeptidase, EC 3.4.13.22
   H2O + Ala-Ala → 2 D-Alanine  (cytosol)

PWY-8274
1. (R)-Lactate:NAD+ oxidoreductase, EC 1.1.1.28
   NAD + D-Lactate ⇌ H+ + Pyruvate + NADH  (cytosol)
   Genes: QQR26568_1

jadomycin biosynthesis
1. Acetyl-CoA:carbon-dioxide ligase (ADP-forming), EC 6.4.1.2
   ATP + Acetyl-CoA + H2CO3 → Phosphate + H+ + ADP + Malonyl-CoA  (cytosol)
   Genes: QQR25548_1 and QQR25549_1

mannitol degradation I
1. D-Mannitol-1-phosphate:NAD+ 5-oxidoreductase, EC 1.1.1.17
   NAD + D-mannitol-1-phosphate ⇌ H+ + NADH + D-fructose-6-phosphate  (cytosol)
   Genes: QQR27813_1
2. D-Mannitol-1-phosphate:NAD+ 5-oxidoreductase, EC 1.1.1.140
   NAD + D-mannitol-1-phosphate ⇌ H+ + NADH + 6-O-phosphonato-beta-D-fructofuranose  (cytosol)
   Genes: QQR24727_1 or QQR27813_1

chitin degradation I (archaea)
1. D-glucosamine-6-phosphate aminohydrolase (ketol isomerizing), EC 3.5.99.6, 5.3.1.10
   H2O + D-Glucosamine phosphate → NH3 + D-fructose-6-phosphate  (cytosol)
   Genes: QQR27264_1
2. D-glucosamine-6-phosphate aminohydrolase (ketol isomerizing), EC 3.5.99.6, 5.3.1.10
   H2O + D-Glucosamine phosphate → NH3 + 6-O-phosphonato-beta-D-fructofuranose  (cytosol)
   Genes: QQR27264_1

D-mannose degradation I
1. D-mannose-6-phosphate aldose-ketose-isomerase, EC 5.3.1.8
   D-mannose-6-phosphate ⇌ D-fructose-6-phosphate  (cytosol)
   Genes: QQR25220_1
2. D-mannose-6-phosphate aldose-ketose-isomerase, EC 5.3.1.8
   D-mannose-6-phosphate ⇌ 6-O-phosphonato-beta-D-fructofuranose  (cytosol)
   Genes: QQR25220_1